Photorhabdus luminescens subsp. laumondii TTO1 SEED model (ModelSEED/ProjectNotebooks): Heme and Siroheme Biosynthesis
Organism: Photorhabdus laumondii subsp. laumondii TTO1
13 reactions and 12 genes.

reaction | equation | compartment | EC | gene rule | PMID
S-Adenosyl-L-methionine:uroporphyrin-III C-methyltransferase | 2 H+ + Siroheme ⇌ Sirohydrochlorin + Fe2+ | cytosol | 4.99.1.4 | (peg.2823) or (peg.677) | -
S-Adenosyl-L-methionine:uroporphyrin-III C-methyltransferase | NAD + Precorrin 2 ⇌ NADH + H+ + Sirohydrochlorin | cytosol | 1.3.1.76 | (peg.2823) or (peg.2826) or (peg.677) | -
Protoporphyrin ferro-lyase | Protoporphyrin + Fe2+ ⇌ Heme + 2 H+ | cytosol | 4.99.1.1 | peg.3663 | -
L-glutamate-semialdehyde: NADP+ | NADPH + H+ + L-Glutamyl-tRNA-Glu ⇌ NADP + L-Glutamate1-semialdehyde + tRNA-Glu | cytosol | 1.2.1.70 | peg.1954 | -
(S)-4-Amino-5-oxopentanoate 4,5-aminomutase | 5-Aminolevulinate ⇌ L-Glutamate1-semialdehyde | cytosol | 5.4.3.8 | peg.862 | -
5-Aminolevulinate hydro-lyase(adding 5-aminolevulinate and | 2 5-Aminolevulinate → 2 H2O + H+ + Porphobilinogen | cytosol | 4.2.1.24 | peg.4203 | -
Porphobilinogen ammonia-lyase (polymerizing) | H2O + 4 Porphobilinogen → 4 NH3 + Hydroxymethylbilane | cytosol | 2.5.1.61 | peg.4429 | -
Hydroxymethylbilane hydro-lyase(cyclizing) | Hydroxymethylbilane ⇌ H2O + UroporphyrinogenIII | cytosol | 4.2.1.75 | peg.4430 | -
Uroporphyrinogen-III carboxy-lyase | 4 H+ + UroporphyrinogenIII ⇌ 4 CO2 + CoproporphyrinogenIII | cytosol | 4.1.1.37 | peg.466 | -
Coproporphyrinogen:oxygen oxidoreductase(decarboxylating) | O2 + 2 H+ + CoproporphyrinogenIII ⇌ 2 H2O + 2 CO2 + ProtoporphyrinogenIX | cytosol | 1.3.3.3 | peg.1307 | -
coproporphyrinogen-III:S-adenosyl-L-methionine | 2 S-Adenosyl-L-methionine + CoproporphyrinogenIII ⇌ 2 CO2 + 2 L-Methionine + ProtoporphyrinogenIX + 2 5'-Deoxyadenosine | cytosol | 1.3.99.22 | peg.217 | -
S-Adenosyl-L-methionine:uroporphyrin-III C-methyltransferase | 2 S-Adenosyl-L-methionine + UroporphyrinogenIII ⇌ 2 S-Adenosyl-homocysteine + 2 H+ + Precorrin 2 | cytosol | 2.1.1.107 | (peg.2826) or (peg.677) | -
Uroporphyrinogen I carboxy-lyase | 4 H+ + UroporphyrinogenI ⇌ 4 CO2 + CoproporphyrinogenI | cytosol | 4.1.1.37 | peg.466 | -

Genes: peg.2823, peg.677, peg.466, peg.4429, peg.1954, peg.3663, peg.4203, peg.4430, peg.1307, peg.2826, peg.217, peg.862